Histidine metabolism in Streptococcus vestibularis
Subsystem of 1343.0 (lanl/friendlyNets), a genome-scale metabolic model of Streptococcus vestibularis. It holds 3 reactions and 4 genes.
The model file names no subsystems; reactions are grouped by the subsystem or pathway that their identifiers have in BiGG, VMH, KEGG or MetaCyc, so a group may be only a fragment of its pathway.

1. Imidazole-glycerol-3-phosphate synthase, EC 2.4.2.-, 4.1.3.-, 4.3.2.10
   phosphoribulosylformimino-AICAR-phosphate + L-Glutamine => D-erythro-imidazol-glycerol-phosphate + L-Glutamate + 2 H+ + AICAR  (cytosol)
   Genes: VED88380.1

2. Phosphoribosyl-ATP pyrophosphohydrolase, EC 3.6.1.31
   Phosphoribosyl-ATP + H2O => PPi + 2 H+ + Phosphoribosyl-AMP  (cytosol)
   Genes: VED88375.1

3. 1-(5-phospho-D-ribosyl)-AMP 1,6-hydrolase, EC 3.5.4.19
   Phosphoribosyl-AMP + H2O <=> phosphoribosylformiminoaicar-phosphate  (cytosol)
   Genes: VED88378.1 or VED88377.1